One subsystem of maranas_iVS941_09292015.sbml3 (dengxiao01/model_contorl), a genome-scale metabolic model of Methanosarcina acetivorans C2A: 11 reactions and 17 genes.
The model file names no subsystems; reactions are grouped by the subsystem or pathway that their identifiers have in BiGG, VMH, KEGG or MetaCyc, so a group may be only a fragment of its pathway.

1. mnxr108734c3, EC 6.3.3.1
   2-formamido-N(1)-(5-O-phospho-beta-D-ribosyl)acetamidine + ATP => 5-amino-1-(5-phospho-beta-D-ribosyl)imidazole + H(+) + ADP + phosphate  (cytoplasm)
   Genes: purM [MA0130]
   Rhea 23032, 23033; KEGG R04208; MetaNetX MNXR108734

2. mnxr111053c3, EC 6.3.4.18
   5-amino-1-(5-phospho-beta-D-ribosyl)imidazole + ATP + hydrogencarbonate => 2 H(+) + ADP + 5-carboxyamino-1-(5-phospho-D-ribosyl)imidazole + phosphate  (cytoplasm)
   Genes: larB [MA0428] or MA_RS07140 [MA1376]
   Rhea 19317, 19318; KEGG R07404; MetaNetX MNXR111053

3. mnxr95645c3, EC 5.4.99.18
   H(+) + 5-carboxyamino-1-(5-phospho-D-ribosyl)imidazole <=> 5-amino-1-(5-phospho-D-ribosyl)imidazole-4-carboxylate  (cytoplasm)
   Genes: larB [MA0428] or MA_RS07140 [MA1376]
   Rhea 13193, 13194; KEGG R07405; MetaNetX MNXR95645

4. mnxr188147c3, EC 6.3.4.1, 6.3.5.2
   XMP + ATP + NH4(+) => GMP + diphosphate + 2 H(+) + AMP  (cytoplasm)
   Genes: MA_RS05995 [MA1151] or MA_RS14105 [MA2696] or MA_RS15545 [MA2966] or guaA [MA4511] or MA_RS23955 [MA4590]
   Rhea 18301, 18302; KEGG R01230; MetaNetX MNXR188147

5. mnxr188253c3, EC 1.1.1.205
   NADH + XMP + H(+) <=> IMP + NAD(+) + H2O  (cytoplasm)
   Genes: MA_RS07210 [MA1391] or relB [MA1815] or MA_RS24240 [MA4647]
   Rhea 11708, 11709; KEGG R01130; MetaNetX MNXR188253

6. mnxr188247c3, EC 2.1.2.3, 3.5.4.10
   IMP + H2O <=> 5-formamido-1-(5-phospho-D-ribosyl)imidazole-4-carboxamide  (cytoplasm)
   Genes: purH [MA4012]
   Rhea 18445, 18446; KEGG R01127; MetaNetX MNXR188247

7. mnxr190625c3, EC 2.1.2.3
   (6S)-10-formyltetrahydrofolate + 5-amino-1-(5-phospho-beta-D-ribosyl)imidazole-4-carboxamide <=> (6S)-5,6,7,8-tetrahydrofolate + 5-formamido-1-(5-phospho-D-ribosyl)imidazole-4-carboxamide  (cytoplasm)
   Genes: purH [MA4012]
   Rhea 22192, 22193; KEGG R04560; MetaNetX MNXR190625

8. mnxr188594c3, EC 4.1.1.23
   orotidine 5'-phosphate + H(+) => UMP + CO2  (cytoplasm)
   Genes: pyrF [MA0969]
   Rhea 11596, 11597; KEGG R00965; MetaNetX MNXR188594

9. mnxr188600c3, EC 2.4.2.10
   orotidine 5'-phosphate + diphosphate <=> 5-phospho-alpha-D-ribose 1-diphosphate + orotate  (cytoplasm)
   Genes: MA_RS04765 [MA0919] or MA_RS13100 [MA2520] or pyrE [MA3307]
   Rhea 10380, 10381; KEGG R01870; MetaNetX MNXR188600

10. mnxr189171c3, EC 4.3.2.2
   (2S)-2-[5-amino-1-(5-phospho-beta-D-ribosyl)imidazole-4-carboxamido]succinate => 5-amino-1-(5-phospho-beta-D-ribosyl)imidazole-4-carboxamide + fumarate  (cytoplasm)
   Genes: purB [MA3971]
   Rhea 23920, 23921; KEGG R04559; MetaNetX MNXR189171

11. mnxr190613c3, EC 4.3.2.2
   N6-(1,2-Dicarboxyethyl)-AMP => 4 H(+) + AMP + fumarate  (cytoplasm)
   Genes: purB [MA3971]
   Rhea 16853, 16854; KEGG R01083; MetaNetX MNXR190613

Genes: purM, larB, MA_RS07140, MA_RS05995, MA_RS14105, MA_RS15545, guaA, MA_RS23955, purH, MA_RS07210, relB, MA_RS24240, pyrF, MA_RS04765, MA_RS13100, pyrE, purB

Subsystem: Purine and Pyrimidine Biosynthesis